One subsystem of AGORA2 Clostridium butyricum 60E 3, a genome-scale metabolic model of Clostridium butyricum 60E 3, version 2.01: 24 reactions and 41 genes.

1. Methyltransferase, EC 2.1.1.-
   5 Methyltetrahydropteroyltri L glutamate + S-Adenosyl-L-homocysteine + H+ <=> S-Adenosyl-L-methionine + Tetrahydropteroyltri L glutamate  (cytosol)
   Genes: HMPREF1084_RS13465 or WP_002581770.1

2. S-adenosyl-L-methionine:S-adenosyl-L-methionine 3-amino-3-carboxypropyltransferase
   3 S-Adenosyl-L-methionine <=> 3 5-Methylthioadenosine + 4 H+ + Nicotianamine  (cytosol)
   Genes: HMPREF1084_RS15210

3. Adenosylhomocysteinase, EC 3.3.1.1
   S-Adenosyl-L-homocysteine + H2O <=> Adenosine + L-homocysteine  (cytosol)
   Genes: HMPREF1084_RS04660 or (HMPREF1084_RS11860 or HMPREF1084_RS03835 or HMPREF1084_RS10915)

4. O-Acetyl-L-homoserine acetate-lyase, EC 2.5.1.49
   O-Acetyl-L-homoserine + Reduced thioredoxin + thiosulfate(2-) <=> Acetate + H+ + L-homocysteine + Sulfite + Oxidized thioredoxin  (cytosol)
   Genes: HMPREF1084_RS15090 or HMPREF1084_RS18350

5. cysteine synthase (Thiosulfate), EC 2.5.1.47
   O-Acetyl-L-serine + Reduced thioredoxin + thiosulfate(2-) <=> Acetate + L-cysteine + H+ + Sulfite + Oxidized thioredoxin  (cytosol)
   Genes: HMPREF1084_RS15210

6. Cysteine Desulfhydrase, EC 4.4.1.1
   L-cysteine + H2O => Hydrogen sulfide + Ammonium + Pyruvate  (cytosol)
   Genes: HMPREF1084_RS06575

7. O-acetylhomoserine (thiol)-lyase, EC 2.5.1.49
   O-Acetyl-L-homoserine + Hydrogen sulfide => Acetate + H+ + L-homocysteine  (cytosol)
   Genes: 997898.4.3122.peg or 997898.4.3761.peg

8. Cystathionine Beta-Synthase, EC 4.2.1.22
   L-homocysteine + L-serine => L-cystathionine + H2O  (cytosol)
   Genes: 997898.4.1351_8.peg or 997898.4.3146_5.peg

9. Cystathionine G-Lyase, EC 4.4.1.1
   L-cystathionine + H2O => 2-Oxobutanoate + L-cysteine + Ammonium  (cytosol)
   Genes: HMPREF1084_RS06575

10. Methionine Synthase, EC 2.1.1.13
   5-Methyltetrahydrofolate + L-homocysteine => H+ + L-methionine + 5,6,7,8-Tetrahydrofolate  (cytosol)
   Genes: 997898.4.1871.peg

11. Methionine Adenosyltransferase, EC 2.5.1.6
   ATP + H2O + L-methionine => S-Adenosyl-L-methionine + phosphate + Diphosphate  (cytosol)
   Genes: HMPREF1084_RS15950

12. 5 methyltetrahydropteroyltriglutamate homocysteine S methyltransferase, EC 2.1.1.14
   5 Methyltetrahydropteroyltri L glutamate + L-homocysteine => L-methionine + Tetrahydropteroyltri L glutamate  (cytosol)
   Genes: 997898.4.2778_18.peg

13. cysteine synthase, EC 2.5.1.47
   O-Acetyl-L-serine + Hydrogen sulfide => Acetate + L-cysteine + H+  (cytosol)
   Genes: 997898.4.1351_8.peg or 997898.4.3146_5.peg

14. O-succinylhomoserine lyase (H2S), irreversible, EC 4.2.99.9
   Hydrogen sulfide + O-Succinyl-L-homoserine => H+ + L-homocysteine + Succinate  (cytosol)
   Genes: HMPREF1084_RS15090 or HMPREF1084_RS18350

15. 3-sulfolactate bisulfite-lyase
   3-Sulfolactate <=> H+ + Pyruvate + Sulfite  (cytosol)
   Genes: WP_002579893.1 or HMPREF1084_RS04275

16. 3-Mercaptopyruvate:Cyanide Sulfurtransferase, EC 2.8.1.2
   3-mercaptopyruvate + Sulfite => Pyruvate + thiosulfate(2-)  (cytosol)
   Genes: HMPREF1084_RS11370

17. S-adenosylhomocysteine nucleosidase reversible, EC 3.2.2.9
   S-Adenosyl-L-homocysteine + H2O <=> Adenine + S-Ribosyl-L-homocysteine  (cytosol)
   Genes: HMPREF1084_RS20550 and HMPREF1084_RS20550

18. S-ribosylhomocysteine cleavage enzyme, EC 4.4.1.21
   S-Ribosyl-L-homocysteine => 4,5-dihydroxy-2,3-pentanedione + L-homocysteine  (cytosol)
   Genes: HMPREF1084_RS13500 or WP_002581777.1

19. homoserine O-trans-acetylase, EC 2.3.1.31
   Acetyl-CoA + L-homoserine <=> O-Acetyl-L-homoserine + CoA  (cytosol)
   Genes: HMPREF1084_RS00870

20. homoserine O-succinyltransferase, EC 2.3.1.46
   L-homoserine + Succinyl-CoA => CoA + O-Succinyl-L-homoserine  (cytosol)
   Genes: 997898.4.2018.peg

21. 3-Mercaptolactate:NAD+ Oxidoreductase, EC 1.1.1.27
   3-Mercaptolactate + NAD+ <=> H+ + 3-mercaptopyruvate + NADH  (cytosol)
   Genes: FF104_RS04860 [WP_002579452.1] or FF104_RS07790 [WP_002579993.1] or HMPREF1084_RS04770 or FF104_RS03185 [WP_002579218.1] or HMPREF1084_RS13625 or HMPREF1084_RS02095 or WP_002581802.1 or HMPREF1084_RS00945

22. 3-Mercaptopyruvate Sulfurtransferase, EC 2.8.1.2
   hydrogen cyanide + 3-mercaptopyruvate => H+ + Pyruvate + thiocyanate  (cytosol)
   Genes: HMPREF1084_RS11370

23. Serine acetyltransferase (EC 2.3.1.30)
   Acetyl-CoA + L-serine => O-Acetyl-L-serine + CoA  (cytosol)
   Genes: 997898.4.2088_4.peg or 997898.4.3145_1.peg or 997898.4.3398_1.peg or 997898.4.3558_3.peg or 997898.4.628_4.peg or 997898.4.724_3.peg

24. L-Serine Ammonia-Lyase Ec:4.3.1.17
   L-serine => Ammonium + Pyruvate  (cytosol)
   Genes: HMPREF1084_RS00920 and HMPREF1084_RS00915

Subsystem: Methionine and cysteine metabolism